dTDP-rhamnose synthesis|Rhamnose containing glycans|linker unit-arabinogalactan synthesis in an organism or community that the file does not name
Subsystem of AAA027F04Balanced (celawson87/reverseEcology), a genome-scale metabolic model of an organism or community that the file does not name. It holds 3 reactions and 5 genes.

1. dTTP:alpha-D-glucose-1-phosphate thymidylyltransferase, EC 2.7.7.24, 2.7.7.33
   TTP + Glucose-1-phosphate <=> dTDPglucose + PPi  (cytoplasm)
   Genes: AAA027F04_AnnotatedGenome.CDS.567 or AAA027F04_AnnotatedGenome.CDS.563 or AAA027F04_AnnotatedGenome.CDS.721

2. dTDPglucose 4,6-hydro-lyase, EC 4.2.1.46
   dTDPglucose => H2O + dTDP-4-oxo-6-deoxy-D-glucose  (cytoplasm)
   Genes: AAA027F04_AnnotatedGenome.CDS.720

3. dTDP-6-deoxy-L-mannose:NADP+ 4-oxidoreductase, EC 1.1.1.133
   NADP + dTDP-rhamnose <=> H+ + NADPH + dTDP-4-oxo-L-rhamnose  (cytoplasm)
   Genes: AAA027F04_AnnotatedGenome.CDS.719

Genes: AAA027F04_AnnotatedGenome.CDS.567, AAA027F04_AnnotatedGenome.CDS.563, AAA027F04_AnnotatedGenome.CDS.721, AAA027F04_AnnotatedGenome.CDS.720, AAA027F04_AnnotatedGenome.CDS.719